# Cardiolipin Biosynthesis CL(16:0/18:1(11Z)/18:3(9Z,12Z,15Z)/20:0) (SMP0098532, PW099555)

Organism: Drosophila melanogaster
Category: Metabolite Pathway / Metabolic

## Summary
Cardiolipin (CL) is an important component of the inner mitochondrial membrane where it constitutes about 20% of the total lipid composition. It is essential for the optimal function of numerous enzymes that are involved in mitochondrial energy metabolism (Wikipedia). Cardiolipin biosynthesis occurs mainly in the mitochondria, but there also exists an alternative synthesis route for CDP-diacylglycerol that takes place in the endoplasmic reticulum. This second route may supplement this pathway. All membrane-localized enzymes are coloured dark green in the image. First, dihydroxyacetone phosphate (or glycerone phosphate) from glycolysis is used by the cytosolic enzyme glycerol-3-phosphate dehydrogenase [NAD(+)] to synthesize sn-glycerol 3-phosphate. Second, the mitochondrial outer membrane enzyme glycerol-3-phosphate acyltransferase esterifies an acyl-group to the sn-1 position of sn-glycerol 3-phosphate to form 1-acyl-sn-glycerol 3-phosphate (lysophosphatidic acid or LPA). Third, the enzyme 1-acyl-sn-glycerol-3-phosphate acyltransferase converts LPA into phosphatidic acid (PA or 1,2-diacyl-sn-glycerol 3-phosphate) by esterifying an acyl-group to the sn-2 position of the glycerol backbone. PA is then transferred to the inner mitochondrial membrane to continue cardiolipin synthesis. Fourth, magnesium-dependent phosphatidate cytidylyltransferase catalyzes the conversion of PA into CDP-diacylglycerol. Fifth, CDP-diacylglycerol--glycerol-3-phosphate 3-phosphatidyltransferase synthesizes phosphatidylglycerophosphate (PGP). Sixth, phosphatidylglycerophosphatase and protein-tyrosine phosphatase dephosphorylates PGP to form phosphatidylglycerol (PG). Last, cardiolipin synthase catalyzes the synthesis of cardiolipin by transferring a phosphatidyl group from a second CDP-diacylglycerol to PG. It requires a divalent metal cation cofactor.

## Reactions and transport
1. NADH + Dihydroxyacetone phosphate + Hydrogen Ion => NAD + Glycerol 3-phosphate; enzyme: Glycerol-3-phosphate dehydrogenase [NAD(+)], cytoplasmic (Gpdh)
2. Palmityl-CoA + Glycerol 3-phosphate => Coenzyme A + LPA(16:0/0:0); enzyme: BcDNA.GH07066 (mino)
3. LPA(16:0/0:0) + cis-Vaccenoyl-CoA => Coenzyme A + PA(16:0/18:1(11Z)); enzyme: 1-acyl-sn-glycerol-3-phosphate acyltransferase (Agpat1)
4. Transport: PA(16:0/18:1(11Z)) [Mitochondrial Outer Membrane] => PA(16:0/18:1(11Z)) [Mitochondrial Inner Membrane]
5. Cytidine triphosphate + PA(16:0/18:1(11Z)) => CDP-DG(16:0/18:1(11Z)) + Pyrophosphate; enzyme: Phosphatidate cytidylyltransferase (CdsA-RA); EC 2.7.7.41
6. CDP-DG(16:0/18:1(11Z)) + Glycerol 3-phosphate => Cytidine monophosphate + PGP(16:0/18:1(11Z)); enzyme: CDP-diacylglycerol--glycerol-3-phosphate 3-phosphatidyltransferase (PL D); EC 2.7.8.5
7. Water + PGP(16:0/18:1(11Z)) => PG(16:0/18:1(11Z)) + Phosphate; enzyme: Phosphatidylglycerophosphatase and protein-tyrosine phosphatase 1 (PTPMT1)
8. CDP-DG(18:3(9Z,12Z,15Z)/20:0) + PG(16:0/18:1(11Z)) => Cytidine monophosphate + CL(16:0/18:1(11Z)/18:3(9Z,12Z,15Z)/20:0); enzyme: Probable cardiolipin synthase (CMP-forming) (CLS)

## Linked pathways
Glycolysis via Dihydroxyacetone phosphate

## Proteins
Phosphatidate cytidylyltransferase (CdsA-RA, B6IDT4); BcDNA.GH07066 (mino, Q9Y137); 1-acyl-sn-glycerol-3-phosphate acyltransferase (Agpat1, Q9VYJ4); Glycerol-3-phosphate dehydrogenase [NAD(+)], cytoplasmic (Gpdh, Q9VML0); CDP-diacylglycerol--glycerol-3-phosphate 3-phosphatidyltransferase (PL D, Q9VE36); Phosphatidylglycerophosphatase and protein-tyrosine phosphatase 1 (PTPMT1, Q9VCI6); Probable cardiolipin synthase (CMP-forming) (CLS, Q9VBN4)

## Metabolites
CDP-DG(16:0/18:1(11Z)); CDP-DG(18:3(9Z,12Z,15Z)/20:0); CL(16:0/18:1(11Z)/18:3(9Z,12Z,15Z)/20:0); Coenzyme A; Cytidine monophosphate; Cytidine triphosphate; Dihydroxyacetone phosphate; Glycerol 3-phosphate; Hydrogen Ion; LPA(16:0/0:0); NAD; NADH; PA(16:0/18:1(11Z)); PG(16:0/18:1(11Z)); PGP(16:0/18:1(11Z)); Palmityl-CoA; Phosphate; Pyrophosphate; Water; cis-Vaccenoyl-CoA

## References
PMID 21676256, PMID 22409430, PMID 21985965, PMID 10731132, PMID 12537568, PMID 12537572